1891207.3 (emmamglass/ProbioticsAndWomensHealth): Nitrogen metabolism
Organism: Thaumasiovibrio subtropicus
9 reactions and 20 genes.
The model file names no subsystems; reactions are grouped by the subsystem or pathway that their identifiers have in BiGG, VMH, KEGG or MetaCyc, so a group may be only a fragment of its pathway.
The model names genes by KEGG entries, such as vhr:AL538_16065. These are probably homologs, not this organism's own genes.

1. Hydroxylamine Reductase (Nadh), EC 1.7.1.10, 1.7.99.1
   Hydroxylamine + NADH + 2 H+ => H2O + NAD + NH3  (cytosol)
   Genes: vhr:AL538_16065 or lug:FPZ22_07680

2. ethylnitronate:oxygen 2-oxidoreductase (nitrite-forming), EC 1.13.12.16
   Ethylnitronate + O2 + H+ + FMNH2 <=> H2O + FMN + Acetaldehyde + Nitrite  (cytosol)
   Genes: bao:BAMF_2926

3. ammonium-hydroxide:NADP+ oxidoreductase, EC 1.7.1.4
   Nitrite + 3 NADH + 4 H+ => NH4OH + H2O + 3 NAD  (cytosol)
   Genes: drt:Dret_1495 or vni:VIBNI_B2168 or ern:BFV67_12640 or van:VAA_01526 or aprs:BI364_15200

4. ammonia:ferricytochrome-c oxidoreductase, EC 1.7.2.2
   2 H2O + NH3 + 6 Cytochrome c3+ <=> 7 H+ + Nitrite + 6 Cytochrome c2+  (cytosol)
   Genes: sed:SeD_A4675 or cjl:PJ17_07175 or dds:Ddes_0082 or prag:EKN56_20175

5. Nitrite Reductase (No-Forming), EC 1.7.2.1
   H+ + Nitrite + Cytochrome c2+ <=> NO + H2O + Cytochrome c3+  (cytosol)
   Genes: put:PT7_3282 or lug:FPZ22_07680

6. Nitric-Oxide:Oxidized Azurin Oxidoreductase, EC 1.7.2.1
   Oxidized azurin + H2O + NO <=> Reduced azurin + H+ + Nitrite  (cytosol)
   Genes: put:PT7_3282 or lug:FPZ22_07680

7. ATP:carbamate phosphotransferase, EC 2.7.2.2
   Carbamate + ATP <=> ADP + Carbamoylphosphate  (cytosol)
   Genes: haxi:HAALTHF_04080n or pgb:H744_2c3195 or nis:NIS_0499 or vas:GT360_02905

8. reduced ferredoxin:dinitrogen oxidoreductase (ATP-hydrolysing), EC 1.18.6.1
   N2 + 16 H2O + 16 ATP + 8 Reducedferredoxin <=> H2 + 16 ADP + 16 Phosphate + 2 NH3 + 6 H+ + 8 Oxidizedferredoxin  (cytosol)
   Genes: mka:MK1416 or cki:Calkr_1798

9. Nitrile aminohydrolase, EC 3.5.5.1, 3.5.5.2, 3.5.5.5
   R-CN + 2 H2O <=> NH3 + Carboxylic acid  (cytosol)
   Genes: mes:Meso_0079

Genes: drt:Dret_1495, vni:VIBNI_B2168, ern:BFV67_12640, van:VAA_01526, aprs:BI364_15200, sed:SeD_A4675, cjl:PJ17_07175, dds:Ddes_0082, prag:EKN56_20175, vhr:AL538_16065, lug:FPZ22_07680, bao:BAMF_2926, put:PT7_3282, haxi:HAALTHF_04080n, pgb:H744_2c3195, nis:NIS_0499, vas:GT360_02905, mka:MK1416, cki:Calkr_1798, mes:Meso_0079